One subsystem of AGORA2 Bacillus cereus BAG1O 1, a genome-scale metabolic model of Bacillus cereus BAG1O 1, version 2.01: 21 reactions and 47 genes.

1. Acetyl Coenzyme A C-Acetyltransferase, EC 2.3.1.9
   2 Acetyl-CoA <=> Acetoacetyl-CoA + CoA  (cytosol)
   Genes: IC7_RS11895 or (IC7_RS03045 or IC7_RS05330 or IC7_RS10210) or (WP_033658545.1 or WP_016079042.1 or IC7_RS03045 or WP_000552072.1 or IC7_RS10210 or IC7_RS05330 or WP_001206340.1)

2. 2-Aminomuconate Reductase, EC 1.5.1.-
   2-aminomuconate(2-) + H2O + H+ + NADPH => 2-oxoadipate(2-) + NADP+ + Ammonium  (cytosol)
   Genes: WP_000259543.1

3. anthranilate synthase, EC 4.1.3.27
   chorismate + L-glutamine => anthranilate + L-glutamate + H+ + Pyruvate  (cytosol)
   Genes: 1053167.3.1156_1.peg or 1053167.3.1157_2.peg

4. anthranilate phosphoribosyltransferase, EC 2.4.2.18
   anthranilate + 5-Phospho-alpha-D-ribose 1-diphosphate => Diphosphate + N-(5-Phospho-D-ribosyl)anthranilate  (cytosol)
   Genes: 1053167.3.1158_5.peg

5. phosphoribosylanthranilate isomerase, EC 5.3.1.24
   N-(5-Phospho-D-ribosyl)anthranilate <=> 1-(2-Carboxyphenylamino)-1-deoxy-D-ribulose 5-phosphate  (cytosol)
   Genes: 1053167.3.1160_6.peg

6. indole-3-glycerol-phosphate synthase, EC 4.1.1.48
   1-(2-Carboxyphenylamino)-1-deoxy-D-ribulose 5-phosphate + H+ => C-(3-Indolyl)-glycerol 3-phosphate + CO2 + H2O  (cytosol)
   Genes: 1053167.3.1159_9.peg

7. tryptophan synthase (indoleglycerol phosphate), EC 4.2.1.20
   C-(3-Indolyl)-glycerol 3-phosphate + L-serine => Glyceraldehyde 3-phosphate + H2O + L-tryptophan  (cytosol)
   Genes: 1053167.3.1161_11.peg or 1053167.3.1162_10.peg

8. (1S,2R)-1-C-(indol-3-yl)glycerol 3-phosphate, EC 4.2.1.20
   C-(3-Indolyl)-glycerol 3-phosphate <=> Glyceraldehyde 3-phosphate + Indole  (cytosol)
   Genes: (IC7_RS18295 and IC7_RS18300) or IC7_RS07500

9. tryptophan synthase (indole), EC 4.2.1.122, 4.2.1.20
   Indole + L-serine => H2O + L-tryptophan  (cytosol)
   Genes: (IC7_RS18300 and IC7_RS18295) or IC7_RS07500

10. Tryptophan 2-monooxygenase, EC 1.13.12.3
   O2 + L-tryptophan => CO2 + H2O + Indole-3-acetamide  (cytosol)
   Genes: IC7_RS21830 or IC7_RS21390

11. L-Tryptophan:Oxygen 2, 3-Oxidoreductase (Decyclizing), EC 1.13.11.11, 1.13.11.52
   O2 + L-tryptophan => N-formyl-L-kynurenine  (cytosol)
   Genes: (WP_000661976.1 or IC7_RS25740) or (IC7_RS25740 or WP_000661976.1)

12. N-Formyl-L-Kynurenine Amidohydrolase, EC 3.5.1.9
   N-formyl-L-kynurenine + H2O => L-kynurenine + Formate + H+  (cytosol)
   Genes: IC7_RS14085 or IC7_RS25745

13. anthranilate synthase 2, EC 4.1.3.27
   chorismate + Ammonium => anthranilate + H2O + H+ + Pyruvate  (cytosol)
   Genes: (IC7_RS18270 and IC7_RS18275) or (WP_000312645.1 or IC7_RS23840)

14. 5-(2-Formylethyl)-4,6-dihydroxypicolinate: NADP+ Oxidoreductase
   5-(beta-Formylethyl)-4,6-dihydroxypicolinate + H2O + NADP+ <=> 5-(beta-Carboxyethyl)-4,6-dihydroxypicolinate + 2 H+ + NADPH  (cytosol)
   Genes: WP_000591697.1 or WP_000414857.1 or IC7_RS04190 or IC7_RS24260

15. 5-(2-Formylethyl)-4,6-dihydroxypicolinate: NAD+ Oxidoreductase
   5-(beta-Formylethyl)-4,6-dihydroxypicolinate + H2O + NAD+ <=> 5-(beta-Carboxyethyl)-4,6-dihydroxypicolinate + 2 H+ + NADH  (cytosol)
   Genes: WP_000591697.1 or WP_000414857.1 or IC7_RS04190 or IC7_RS24260

16. 3-Hydroxy-L-Kynurenine Hydrolase, EC 3.7.1.3
   H2O + 3-hydroxy-L-kynurenine => 3-hydroxyanthranilate + L-alanine  (cytosol)
   Genes: WP_000276266.1 or IC7_RS25750

17. 3-Hydroxyanthranilate 3, 4-Dioxygenase, EC 1.13.11.6
   3-hydroxyanthranilate + O2 => cis,cis-2-amino-3-(3-oxoprop-1-enyl)but-2-enedioate + H+  (cytosol)
   Genes: (WP_000047731.1 or IC7_RS22065) or (IC7_RS22065 or WP_000047731.1)

18. Picolinic Acid Decarboxylase, EC 4.1.1.45
   cis,cis-2-amino-3-(3-oxoprop-1-enyl)but-2-enedioate + H+ => 2-aminomuconate 6-semialdehyde(1-) + CO2  (cytosol)
   Genes: WP_000108818.1

19. Quinolinate Synthase (Eukaryotic)
   cis,cis-2-amino-3-(3-oxoprop-1-enyl)but-2-enedioate => H2O + H+ + quinolinate(2-)  (cytosol)
   Genes: WP_000047731.1 or IC7_RS22065

20. Catalase, EC 1.11.1.6
   2 3-hydroxyanthranilate + 4 O2 => Cinnavalininate + 2 Hydrogen peroxide + 4 H+ + 2 superoxide  (cytosol)
   Genes: WP_001003608.1 or IC7_RS27150 or IC7_RS27605 or IC7_RS17855 or WP_000829767.1 or IC7_RS09030 or WP_000184219.1

21. serotonin O-methyltransferase
   5-Methyltetrahydrofolate + Serotonin <=> 5-Methoxytryptamine + H+ + 5,6,7,8-Tetrahydrofolate  (cytosol)
   Genes: IC7_RS18130 or WP_016079200.1

Genes: WP_000047731.1, IC7_RS22065, IC7_RS11895, IC7_RS03045, IC7_RS05330, IC7_RS10210, WP_033658545.1, WP_016079042.1, WP_000552072.1, WP_001206340.1, WP_000259543.1, 1053167.3.1158_5.peg, 1053167.3.1156_1.peg, 1053167.3.1157_2.peg, IC7_RS18270, IC7_RS18275, WP_000312645.1, IC7_RS23840, WP_000591697.1, WP_000414857.1, IC7_RS04190, IC7_RS24260, IC7_RS14085, IC7_RS25745, WP_000276266.1, IC7_RS25750, WP_001003608.1, IC7_RS27150, IC7_RS27605, IC7_RS17855, WP_000829767.1, IC7_RS09030, WP_000184219.1, 1053167.3.1159_9.peg, IC7_RS21830, IC7_RS21390, WP_000108818.1, 1053167.3.1160_6.peg, IC7_RS18130, WP_016079200.1, WP_000661976.1, IC7_RS25740, 1053167.3.1161_11.peg, 1053167.3.1162_10.peg, IC7_RS18300, IC7_RS18295, IC7_RS07500

Subsystem: Tryptophan metabolism